Valine, leucine and isoleucine degradation in an organism or community that the file does not name
Subsystem of HOT1A3_DRAM_genome_annotated_KO_2023_05_03_10_00_30_nogap_model_SEED_model (wosnat/HOT1A3-model), a genome-scale metabolic model of an organism or community that the file does not name. It holds 23 reactions and 15 genes.
The model file names no subsystems; reactions are grouped by the subsystem or pathway that their identifiers have in BiGG, VMH, KEGG or MetaCyc, so a group may be only a fragment of its pathway.

1. 3-Hydroxyisopentyl-CoA hydro-lyase (rxn02888_c0), EC 4.2.1.17
   3-Hydroxyisovaleryl-CoA ⇌ H2O + H+ + Dimethylacryloyl-CoA  (cytosol_0)
   Genes: ACZ81_RS06160 or ACZ81_RS02650

2. 3-Methylbutanoyl-CoA:(acceptor) 2,3-oxidoreductase (rxn02866_c0), EC 1.3.8.4, 1.3.99.10, 1.3.99.3
   FADH2 + Dimethylacryloyl-CoA → FAD + H+ + Isovaleryl-CoA  (cytosol_0)
   Genes: ACZ81_RS11295 or ACZ81_RS00445 or ACZ81_RS08270

3. 3 methylbutanoyl CoA enzyme N6 dihydrolipoyllysine S 3 methylbutanoyltransferase (rxn06586_c0), EC 2.3.1.168
   Dihydrolipoamide + Isovaleryl-CoA ⇌ CoA + S-(3-Methylbutanoyl)-dihydrolipoamide-E  (cytosol_0)
   Genes: ACZ81_RS10155

4. rxn07433 (rxn07433_c0), EC 1.2.4.4
   Lipoamide + 3-Methyl-1-hydroxybutyl-TPP ⇌ TPP + S-(3-Methylbutanoyl)-dihydrolipoamide-E  (cytosol_0)
   Genes: ACZ81_RS10150 or ACZ81_RS10145

5. rxn07431 (rxn07431_c0), EC 1.2.4.4
   Lipoamide + 2-Methyl-1-hydroxypropyl-TPP ⇌ TPP + S-(2-Methylpropionyl)-dihydrolipoamide  (cytosol_0)
   Genes: ACZ81_RS10145 or ACZ81_RS10150

6. rxn07434 (rxn07434_c0), EC 1.2.4.4
   TPP + H+ + 3MOP → CO2 + 2-Methyl-1-hydroxybutyl-TPP  (cytosol_0)
   Genes: ACZ81_RS10145 or ACZ81_RS10150

7. rxn07435 (rxn07435_c0), EC 1.2.4.4
   Lipoamide + 2-Methyl-1-hydroxybutyl-TPP ⇌ TPP + S-(2-Methylbutanoyl)-dihydrolipoamide-E  (cytosol_0)
   Genes: ACZ81_RS10145 or ACZ81_RS10150

8. rxn07430 (rxn07430_c0), EC 1.2.4.4
   TPP + H+ + 3-Methyl-2-oxobutanoate → CO2 + 2-Methyl-1-hydroxypropyl-TPP  (cytosol_0)
   Genes: ACZ81_RS10145 or ACZ81_RS10150

9. rxn07432 (rxn07432_c0), EC 1.2.4.4
   TPP + H+ + 4MOP → CO2 + 3-Methyl-1-hydroxybutyl-TPP  (cytosol_0)
   Genes: ACZ81_RS10145 or ACZ81_RS10150

10. S 2 methylbutanoyl CoA enzyme N6 dihydrolipoyllysine S 2 methylbutanoyltransferase (rxn06335_c0), EC 2.3.1.168
   Dihydrolipoamide + 2-Methylbutyryl-CoA ⇌ CoA + S-(2-Methylbutanoyl)-dihydrolipoamide-E  (cytosol_0)
   Genes: ACZ81_RS10155

11. 2 methylpropanoyl CoA enzyme N6 dihydrolipoyllysine S 2 methylpropanoyltransferase (rxn01925_c0), EC 2.3.1.168
   Dihydrolipoamide + Isobutyryl-CoA ⇌ CoA + S-(2-Methylpropionyl)-dihydrolipoamide  (cytosol_0)
   Genes: ACZ81_RS10155

12. 3-Methylcrotonoyl-CoA:carbon-dioxide ligase (ADP-forming) (rxn02889_c0), EC 6.4.1.4
   ATP + H2CO3 + Dimethylacryloyl-CoA → ADP + Phosphate + H+ + 3-Methylglutaconyl-CoA  (cytosol_0)
   Genes: ACZ81_RS08265 or ACZ81_RS08255

13. S 3 Hydroxy 3 methylglutaryl CoA hydro lyase trans 3 methylglutaconyl CoA forming (rxn01504_c0), EC 4.2.1.18
   HMG-CoA ⇌ H2O + 3-Methylglutaconyl-CoA  (cytosol_0)
   Genes: ACZ81_RS08260

14. (2S,3S)-3-hydroxy-2-methylbutanoyl-CoA:NAD+ oxidoreductase (rxn02933_c0), EC 1.1.1.178, 1.1.1.35
   NAD + 2-methyl-3-hydroxy-butyryl-CoA ⇌ NADH + H+ + 2-Methylacetoacetyl-CoA  (cytosol_0)
   Genes: ACZ81_RS02650 or ACZ81_RS06160 or ACZ81_RS09365

15. acetyl CoA propanoyl CoA 2 C acetyltransferase (rxn00676_c0), EC 2.3.1.16, 2.3.1.9
   Acetyl-CoA + Propionyl-CoA ⇌ CoA + 2-Methylacetoacetyl-CoA  (cytosol_0)
   Genes: ACZ81_RS02645

16. L-Isoleucine:2-oxoglutarate aminotransferase (rxn01575_c0), EC 2.6.1.42
   2-Oxoglutarate + L-Isoleucine ⇌ L-Glutamate + 3MOP  (cytosol_0)
   Genes: ACZ81_RS01625

17. L-Valine:2-oxoglutarate aminotransferase (rxn00903_c0), EC 2.6.1.42, 2.6.1.6
   2-Oxoglutarate + L-Valine ⇌ L-Glutamate + 3-Methyl-2-oxobutanoate  (cytosol_0)
   Genes: ACZ81_RS01625

18. L-Leucine:2-oxoglutarate aminotransferase (rxn00806_c0), EC 2.6.1.42, 2.6.1.6, 2.6.1.67
   2-Oxoglutarate + L-Leucine ⇌ L-Glutamate + 4MOP  (cytosol_0)
   Genes: ACZ81_RS01625

19. L-leucine:NAD+ oxidoreductase(deaminating) (rxn00804_c0), EC 1.4.1.9
   H2O + NAD + L-Leucine ⇌ NADH + NH3 + H+ + 4MOP  (cytosol_0)
   Genes: ACZ81_RS05505

20. L-Valine:NAD+ oxidoreductase(deaminating) (rxn01045_c0), EC 1.4.1.-, 1.4.1.23, 1.4.1.9
   H2O + NAD + L-Valine ⇌ NADH + NH3 + H+ + 3-Methyl-2-oxobutanoate  (cytosol_0)
   Genes: ACZ81_RS05505

21. (S)-3-Hydroxyisobutyryl-CoA hydro-lyase (rxn02949_c0), EC 4.2.1.17
   H2O + Methacrylyl-CoA ⇌ (S)-3-Hydroxyisobutyryl-CoA  (cytosol_0)
   Genes: ACZ81_RS02650 or ACZ81_RS06160

22. (2S,3S)-3-Hydroxy-2-methylbutanoyl-CoA hydro-liase (rxn02934_c0), EC 4.2.1.17
   2-methyl-3-hydroxy-butyryl-CoA ⇌ H2O + Tiglyl-CoA  (cytosol_0)
   Genes: ACZ81_RS02650 or ACZ81_RS06160

23. S 2 methylbutanoyl CoA acceptor 2 3 oxidoreductase (rxn39382_c0)
   A + (S)-2-Methylbutanoyl-CoA ⇌ Tiglyl-CoA + AH2  (cytosol_0)
   Genes: ACZ81_RS00445 or ACZ81_RS11295

Genes: ACZ81_RS10145, ACZ81_RS10150, ACZ81_RS06160, ACZ81_RS02650, ACZ81_RS09365, ACZ81_RS10155, ACZ81_RS08260, ACZ81_RS01625, ACZ81_RS05505, ACZ81_RS11295, ACZ81_RS00445, ACZ81_RS08270, ACZ81_RS08265, ACZ81_RS08255, ACZ81_RS02645